One subsystem of FNEB7-bin-3_model_KBase_model (celawson87/reverseEcology), a genome-scale metabolic model of an organism or community that the file does not name: 6 reactions and 6 genes.
The model file names no subsystems; reactions are grouped by the subsystem or pathway that their identifiers have in BiGG, VMH, KEGG or MetaCyc, so a group may be only a fragment of its pathway.

reaction | equation | compartment | EC | gene rule | PMID
ATP:4-amino-5-hydroxymethyl-2-methylpyrimidine 5-phosphotransferase | ATP + Toxopyrimidine ⇌ ADP + H+ + 4-Amino-5-phosphomethyl-2-methylpyrimidine | cytosol_0 | 2.7.1.49 | FNEB7-bin-3.genome.CDS.6440 | -
ATP:4-amino-2-methyl-5-phosphomethylpyrimidine phosphotransferase | ATP + H+ + 4-Amino-5-phosphomethyl-2-methylpyrimidine ⇌ ADP + 4-Amino-2-methyl-5-diphosphomethylpyrimidine | cytosol_0 | 2.7.4.7 | FNEB7-bin-3.genome.CDS.6440 | -
2 methyl 4 amino 5 hydroxymethylpyrimidine diphosphate 4 methyl 5 2 phosphoethyl thiazole 2 methyl 4 aminopyridine 5 methenyltransferase | 4-Methyl-5--2-phosphoethyl-thiazole + 4-Amino-2-methyl-5-diphosphomethylpyrimidine ⇌ PPi + Thiamine phosphate | cytosol_0 | 2.5.1.3 | FNEB7-bin-3.genome.CDS.1060 | -
ATP:thiamin-phosphate phosphotransferase | ATP + H+ + Thiamine phosphate ⇌ ADP + TPP | cytosol_0 | 2.7.4.16 | FNEB7-bin-3.genome.CDS.7338 | -
1-Deoxy-D-xylulose-5-phosphate pyruvate-lyase (carboxylating) | Pyruvate + H+ + Glyceraldehyde3-phosphate → CO2 + 1-deoxy-D-xylulose5-phosphate | cytosol_0 | 2.2.1.7 | FNEB7-bin-3.genome.CDS.5681 | -
ATP:4-methyl-5-(2-hydroxyethyl)-thiazole 2-phosphotransferase | ATP + 4-Methyl-5--2-hydroxyethyl-thiazole ⇌ ADP + H+ + 4-Methyl-5--2-phosphoethyl-thiazole | cytosol_0 | 2.7.1.50 | FNEB7-bin-3.genome.CDS.7497 or FNEB7-bin-3.genome.CDS.4918 | -

Subsystem: Thiamine metabolism